D-Glutamine and D-glutamate metabolism in Caldicellulosiruptor lactoaceticus 6A
Subsystem of Path2Models BMID000000141903, a genome-scale metabolic model of Caldicellulosiruptor lactoaceticus 6A. It holds 6 reactions and 17 genes.
The model assigns no subsystems; reactions are grouped by the KEGG pathway of their KEGG reaction, so a group may be only a fragment of its pathway. Arrows are two-way because the pipeline did not curate directions.

1. UDP-N-acetylmuramoyl-L-alanine:D-glutamate ligase(ADP-forming) (MNXR5205_i), EC 6.3.2.9
   H(+) + ADP + phosphate + UDP-N-acetylmuramoyl-L-alanyl-D-glutamate(4-) <=> UDP-N-acetylmuramoyl-L-alaninate(3-) + ATP + D-glutamate  (intracellular)
   Genes: Calla_1339 or MetaCyc_GHP3_1372_MONOMER
   KEGG R02783

2. glutamate racemase (MNXR31606_i), EC 5.1.1.3
   L-glutamate <=> D-glutamate  (intracellular)
   Genes: Calla_1827 or MetaCyc_GHP3_1867_MONOMER
   KEGG R00260

3. UDP-N-acetylmuramate:L-alanine ligase (ADP-forming) (MNXR55986_i), EC 6.3.2.8
   H(+) + UDP-N-acetylmuramoyl-L-alaninate(3-) + ADP + phosphate <=> ATP + L-alanine zwitterion + UDP-N-acetyl-alpha-D-muramate  (intracellular)
   Genes: Calla_0307 or MetaCyc_GHP3_311_MONOMER
   KEGG R03193

4. L-Glutamine amidohydrolase (MNXR32746_i), EC 1.4.1.13, 1.4.7.1, 3.5.1.2, 3.5.1.38, 4.3.3.6, 6.3.5.4, 6.3.5.5
   H2O + L-glutamine zwitterion <=> NH4(+) + L-glutamate  (intracellular)
   Genes: Calla_1755 or MetaCyc_GHP3_61_MONOMER or MetaCyc_GHP3_770_MONOMER or MetaCyc_GHP3_979_MONOMER or MetaCyc_GHP3_980_MONOMER or MetaCyc_GHP3_981_MONOMER or MetaCyc_GHP3_1575_MONOMER or MetaCyc_GHP3_1792_MONOMER or MetaCyc_GHP3_1863_MONOMER
   KEGG R00256

5. L-glutamate:NAD+ oxidoreductase (deaminating) (MNXR32818_i), EC 1.4.1.2, 1.4.1.3, 1.4.1.4
   H2O + NAD(+) + L-glutamate <=> H(+) + NADH(2-) + NH4(+) + 2-oxoglutarate  (intracellular)
   Genes: Calla_0540 or Calla_1754
   KEGG R00243

6. L-Glutamate:NADP+ oxidoreductase (deaminating) (MNXR33333_i), EC 1.4.1.13, 1.4.1.2, 1.4.1.3, 1.4.1.4
   H2O + NADP(+) + L-glutamate <=> H(+) + NH4(+) + 2-oxoglutarate + NADPH  (intracellular)
   Genes: Calla_0540 or Calla_1754 or MetaCyc_GHP3_1792_MONOMER
   KEGG R00248

Genes: Calla_0307, MetaCyc_GHP3_311_MONOMER, Calla_1339, MetaCyc_GHP3_1372_MONOMER, Calla_1827, MetaCyc_GHP3_1867_MONOMER, Calla_1755, MetaCyc_GHP3_61_MONOMER, MetaCyc_GHP3_770_MONOMER, MetaCyc_GHP3_979_MONOMER, MetaCyc_GHP3_980_MONOMER, MetaCyc_GHP3_981_MONOMER, MetaCyc_GHP3_1575_MONOMER, MetaCyc_GHP3_1792_MONOMER, MetaCyc_GHP3_1863_MONOMER, Calla_0540, Calla_1754